The Consensus Genome-Scale Metabolic Model of Yeast (hongzhonglu/digital_cell_course): genome-scale metabolic model of Saccharomyces cerevisiae S288C
File BY4741_Stressed_1784042160_C50_BY82.xml in the GitHub repository hongzhonglu/digital_cell_course.

The model has 3076 reactions, 2412 metabolites and 842 genes. Metabolites by compartment: cytoplasm 741, mitochondrion 279, extracellular 278, endoplasmic reticulum membrane 238, mitochondrial membrane 131, lipid particle 124, endoplasmic reticulum 114, cell envelope 105, vacuolar membrane 78, Golgi membrane 78, nucleus 72, peroxisome 63, Golgi 58, vacuole 53.

Subsystems (reactions, genes):
- Glycerophospholipid metabolism: 335, 21
- Exchange reaction: 273, 0
- Transport [c, e]: 215, 100
- Glycerolipid metabolism: 199, 26
- SLIME reaction: 188, 0
- Inositol phosphate metabolism: 135, 14
- Transport [c, m]: 109, 29
- Sphingoglycolipid metabolism: 90, 4
- Transport [erm, lp]: 78, 0
- Transport [c, erm]: 72, 3
- Sphingolipid metabolism: 68, 4
- Transport [ce, erm]: 60, 2
- Purine metabolism: 57, 35
- Transport [c, n]: 49, 0
- Pyrimidine metabolism: 46, 24
- Transport [c, v]: 45, 15
- Transport [er, g]: 41, 1
- Transport [erm, gm]: 40, 3
- Transport [erm, vm]: 40, 0
- Transport [c, lp]: 34, 0
- Steroid biosynthesis: 33, 19
- Transport [c, ce]: 33, 7
- Glycolysis / gluconeogenesis: 32, 43
- Transport [erm, mm]: 30, 0
- Glycine, serine and threonine metabolism: 28, 23
- Transport [c, p]: 28, 1
- Transport [c, er]: 28, 4
- Fatty acid biosynthesis: 26, 10
- tRNA metabolism: 26, 27
- Biosynthesis of unsaturated fatty acids: 26, 7
- Fatty acid ester pathway: 25, 25
- Arginine and proline metabolism: 24, 16
- Cysteine and methionine metabolism: 22, 23
- Valine, leucine and isoleucine metabolism: 21, 11
- Phenylalanine, tyrosine and tryptophan biosynthesis: 21, 14
- Citrate cycle (TCA cycle): 17, 23
- Complex alcohol metabolism: 16, 14
- Alanine, aspartate and glutamate metabolism: 15, 17
- Nicotinate and nicotinamide metabolism: 15, 18
- Glutathione metabolism: 15, 22
- Pentose phosphate pathway: 14, 20
- Pyruvate metabolism: 14, 17
- N-glycan biosynthesis: 14, 23
- Thiamine metabolism: 14, 8
- Transport [c, g]: 14, 2
- Transport [c, mm]: 14, 0
- Tryptophan metabolism: 13, 13
- Transport [c, vm]: 13, 0
- Riboflavin metabolism: 12, 13
- Sulfur metabolism: 12, 11
- Porphyrin and chlorophyll metabolism: 12, 21
- Dipeptidases: 12, 3
- Starch and sucrose metabolism: 11, 24
- Folate biosynthesis: 11, 10
- One carbon pool by folate: 11, 6
- Terpenoid backbone biosynthesis: 11, 10
- Histidine metabolism: 10, 7
- Pantothenate and coa biosynthesis: 10, 10
- Fructose and mannose metabolism: 10, 10
- Tyrosine metabolism: 10, 7
- Oxidative phosphorylation: 10, 53
- Arginine biosynthesis: 9, 8
- Alternate carbon metabolism: 9, 6
- Growth: 9, 0
- Lysine metabolism: 8, 10
- Glyoxylate and dicarboxylate metabolism: 8, 4
- Amino sugar and nucleotide sugar metabolism: 8, 10
- Transport [erm, n]: 8, 0
- Transport [vm, gm]: 8, 0
- Transport [vm, ce]: 8, 0
- Vitamin b6 metabolism: 7, 4
- Phenylalanine metabolism: 7, 11
- Butanoate metabolism: 6, 5
- Nitrogen metabolism: 6, 2
- Transport [c, gm]: 6, 0
- Methylglyoxal metabolism: 6, 6
- Pentose and glucuronate interconversions: 5, 1
- Galactose metabolism: 5, 2
- Transport [erm, er]: 5, 1
- Transport [p, m]: 5, 0
- Beta-alanine metabolism: 4, 3
- C5-branched dibasic acid metabolism: 4, 3
- Transport [m, mm]: 4, 2
- Ubiquinone and other terpenoid-quinone biosynthesis: 3, 0
- Cellular response to anaerobic conditions: 3, 2
- Glycosylphosphatidylinositol (gpi)-anchor biosynthesis: 3, 4
- Biotin metabolism: 2, 1
- Fatty acid degradation: 2, 1
- Carnitine metabolism: 2, 1
- Superoxide metabolism: 2, 2
- Taurine and hypotaurine metabolism: 2, 0
- Transport [e, ce]: 1, 2
- Propanoate metabolism: 1, 0
- Transport [m, v]: 1, 2
- Other: 1, 1
- Threonylcarbamoyladenosine metabolism: 1, 1

Biomass reaction biomass pseudoreaction: 55.3 ATP + 55.3 H2O + lipid + protein + carbohydrate + RNA + DNA + cofactor + ion => 55.3 ADP + biomass + 55.3 H+ + 55.3 phosphate